Phenylalanine metabolism in Catenibacterium mitsuokai
Subsystem of 100886.0 (lanl/friendlyNets), a genome-scale metabolic model of Catenibacterium mitsuokai. It holds 3 reactions and 7 genes.
The model file names no subsystems; reactions are grouped by the subsystem or pathway that their identifiers have in BiGG, VMH, KEGG or MetaCyc, so a group may be only a fragment of its pathway.

1. acetaldehyde:NAD+ oxidoreductase (CoA-acetylating) (rxn00171_c0), EC 1.2.1.10
   Acetaldehyde + NAD + CoA ⇌ NADH + Acetyl-CoA + H+  (cytosol)
   Genes: adhE or adhE

2. (S)-3-hydroxyacyl-CoA:NAD+ oxidoreductase (rxn04750_c0), EC 1.1.1.157, 1.1.1.35
   (3S)-3-Hydroxyadipyl-CoA + NAD + 4 H+ ⇌ 3-Oxoadipyl-CoA + NADH  (cytosol)
   Genes: NQ499_RS03800

3. L-Phenylalanine:2-oxoglutarate aminotransferase (rxn00493_c0), EC 2.6.1.1, 2.6.1.5, 2.6.1.57
   2-Oxoglutarate + L-Phenylalanine ⇌ L-Glutamate + Phenylpyruvate  (cytosol)
   Genes: hisC or NQ499_RS08625 or NQ499_RS07795 or NQ499_RS09335 or NQ499_RS12900 or NQ499_RS08625

Genes: adhE, NQ499_RS03800, hisC, NQ499_RS08625, NQ499_RS07795, NQ499_RS09335, NQ499_RS12900